Glycerophospholipid metabolism in Blautia nov ERR1022435 (part 2 of 2)
Subsystem of AGORA2 Blautia nov ERR1022435, a genome-scale metabolic model of Blautia nov ERR1022435, version 2.01. It holds 165 reactions and 24 genes.

- fa12coa,Anteiso-C17:0 CoA Anteisoheptadecanoyl-CoA + Glycerol 3-phosphate -> 1-anteisoheptadecanoyl-sn-glycerol 3-phosphate (14-methyl-hexadecanoyl, anteiso-C17) + Coenzyme A in the cytosol. anteisoheptadecanoyl-glycerol-3-phosphate O-acyltransferase (EC 2.3.1.15), encoded by ERR1022435.contigs.RAST.CDS.3695 and ERR1022435.contigs.RAST.CDS.2141.
- 1-anteisoheptadecanoyl-sn-glycerol 3-phosphate (14-methyl-hexadecanoyl, anteiso-C17) + fa12coa,Anteiso-C17:0 CoA Anteisoheptadecanoyl-CoA -> Coenzyme A + 1,2-dianteisoheptadecanoyl-sn-glycerol 3-phosphate (14-methyl-hexadecanoyl, anteiso-C17) in the cytosol. anteisoheptadecanoyl-1-acylglycerol-3-phosphate O-acyltransferase (EC 2.3.1.51), encoded by ERR1022435.contigs.RAST.CDS.1752 or ERR1022435.contigs.RAST.CDS.3382.
- CTP + proton + 1,2-dianteisoheptadecanoyl-sn-glycerol 3-phosphate (14-methyl-hexadecanoyl, anteiso-C17) -> CDP-1,2-dianteisoheptadecanoylglycerol (14-methyl-hexadecanoyl, anteiso-C17) + Diphosphate in the cytosol. anteisoheptadecanoyl-phosphatidate cytidylyltransferase (EC 2.7.7.41), encoded by ERR1022435.contigs.RAST.CDS.2078.
- CDP-1,2-dianteisoheptadecanoylglycerol (14-methyl-hexadecanoyl, anteiso-C17) + Glycerol 3-phosphate -> CMP + proton + Phosphatidylglycerophosphate (14-methyl-hexadecanoyl, anteiso-C17) in the cytosol. anteisoheptadecanoyl-CDPdiacylglycerolsn-glycerol-3-phosphate 3-phosphatidyltransferase (EC 2.7.8.5), encoded by ERR1022435.contigs.RAST.CDS.300 or ERR1022435.contigs.RAST.CDS.3747 or ERR1022435.contigs.RAST.CDS.1134.
- Water + Phosphatidylglycerophosphate (14-methyl-hexadecanoyl, anteiso-C17) -> Phosphatidylglycerol (14-methyl-hexadecanoyl, anteiso-C17) + hydrogenphosphate in the cytosol. anteisoheptadecanoyl-Phosphatidylglycerophosphate phosphohydrolase (EC 3.1.3.27), encoded by ERR1022435.contigs.RAST.CDS.751.
- CDP-1,2-dianteisoheptadecanoylglycerol (14-methyl-hexadecanoyl, anteiso-C17) + L-serine -> CMP + proton + Phosphatidylserine (14-methyl-hexadecanoyl, anteiso-C17) in the cytosol. anteisoheptadecanoyl-CDPdiacylglycerol-serine O-phosphatidyltransferase (EC 2.7.8.8), encoded by ERR1022435.contigs.RAST.CDS.3184.
- proton + Phosphatidylserine (14-methyl-hexadecanoyl, anteiso-C17) -> Carbon dioxide + Phosphatidylethanolamine (14-methyl-hexadecanoyl, anteiso-C17) in the cytosol. anteisoheptadecanoyl-phosphatidylserine decarboxylase (EC 4.1.1.65), encoded by ERR1022435.contigs.RAST.CDS.3185.
- Glycerol 3-phosphate + proton + fa1coa,Iso-C14:0 CoA Isotetradecanoyl-CoA -> 1-isotetradecanoyl-sn-glycerol 3-phosphate (12-methyl-tridecanoyl, iso-C14) + Coenzyme A in the cytosol. isotetradecanoyl-glycerol-3-phosphate O-acyltransferase (EC 2.3.1.15), encoded by ERR1022435.contigs.RAST.CDS.2141 and ERR1022435.contigs.RAST.CDS.3695.
- 1-isotetradecanoyl-sn-glycerol 3-phosphate (12-methyl-tridecanoyl, iso-C14) + fa1coa,Iso-C14:0 CoA Isotetradecanoyl-CoA -> Coenzyme A + proton + 1,2-diisotetradecanoyl-sn-glycerol 3-phosphate (12-methyl-tridecanoyl, iso-C14) in the cytosol. isotetradecanoyl-1-acylglycerol-3-phosphate O-acyltransferase (EC 2.3.1.51), encoded by ERR1022435.contigs.RAST.CDS.3382 or ERR1022435.contigs.RAST.CDS.1752.
- CTP + proton + 1,2-diisotetradecanoyl-sn-glycerol 3-phosphate (12-methyl-tridecanoyl, iso-C14) -> CDP-1,2-diisotetradecanoylglycerol (12-methyl-tridecanoyl, iso-C14) + Diphosphate in the cytosol. isotetradecanoyl-phosphatidate cytidylyltransferase (EC 2.7.7.41), encoded by ERR1022435.contigs.RAST.CDS.2078.
- CDP-1,2-diisotetradecanoylglycerol (12-methyl-tridecanoyl, iso-C14) + Glycerol 3-phosphate -> CMP + proton + Phosphatidylglycerophosphate (12-methyltridecanoyl, iso-C14) in the cytosol. isotetradecanoyl-CDPdiacylglycerolsn-glycerol-3-phosphate 3-phosphatidyltransferase (EC 2.7.8.5), encoded by ERR1022435.contigs.RAST.CDS.3747 or ERR1022435.contigs.RAST.CDS.300 or ERR1022435.contigs.RAST.CDS.1134.
- Water + Phosphatidylglycerophosphate (12-methyltridecanoyl, iso-C14) -> Phosphatidylglycerol (12-methyltridecanoyl, iso-C14) + hydrogenphosphate in the cytosol. isotetradecanoyl-Phosphatidylglycerophosphate phosphohydrolase (EC 3.1.3.27), encoded by ERR1022435.contigs.RAST.CDS.751.
- CDP-1,2-diisotetradecanoylglycerol (12-methyl-tridecanoyl, iso-C14) + L-serine -> CMP + proton + Phosphatidylserine (12-methyl-tridecanoyl, iso-C14) in the cytosol. isotetradecanoyl-CDPdiacylglycerol-serine O-phosphatidyltransferase (EC 2.7.8.8), encoded by ERR1022435.contigs.RAST.CDS.3184.
- proton + Phosphatidylserine (12-methyl-tridecanoyl, iso-C14) -> Carbon dioxide + Phosphatidylethanolamine (12-methyl-tridecanoyl, iso-C14) in the cytosol. isotetradecanoyl-phosphatidylserine decarboxylase (EC 4.1.1.65), encoded by ERR1022435.contigs.RAST.CDS.3185.
- Glycerol 3-phosphate + proton + fa3coa,Iso-C15:0 CoA Isopentadecanoyl-CoA -> 1-isopentadecanoyl-sn-glycerol 3-phosphate (13-methyl-tetradecanoyl, iso-C15) + Coenzyme A in the cytosol. isopentadecanoyl-glycerol-3-phosphate O-acyltransferase (EC 2.3.1.15), encoded by ERR1022435.contigs.RAST.CDS.2141 and ERR1022435.contigs.RAST.CDS.3695.
- 1-isopentadecanoyl-sn-glycerol 3-phosphate (13-methyl-tetradecanoyl, iso-C15) + fa3coa,Iso-C15:0 CoA Isopentadecanoyl-CoA -> Coenzyme A + proton + 1,2-diisopentadecanoyl-sn-glycerol 3-phosphate (13-methyl-tetradecanoyl, iso-C15) in the cytosol. isopentadecanoyl-1-acylglycerol-3-phosphate O-acyltransferase (EC 2.3.1.51), encoded by ERR1022435.contigs.RAST.CDS.1752 or ERR1022435.contigs.RAST.CDS.3382.
- CTP + proton + 1,2-diisopentadecanoyl-sn-glycerol 3-phosphate (13-methyl-tetradecanoyl, iso-C15) -> CDP-1,2-diisopentadecanoylglycerol (13-methyl-tetradecanoyl, iso-C15) + Diphosphate in the cytosol. isopentadecanoyl-phosphatidate cytidylyltransferase (EC 2.7.7.41), encoded by ERR1022435.contigs.RAST.CDS.2078.
- CDP-1,2-diisopentadecanoylglycerol (13-methyl-tetradecanoyl, iso-C15) + Glycerol 3-phosphate -> CMP + proton + Phosphatidylglycerophosphate (13-methyltetradecanoyl, iso-C15) in the cytosol. isopentadecanoyl-CDPdiacylglycerolsn-glycerol-3-phosphate 3-phosphatidyltransferase (EC 2.7.8.5), encoded by ERR1022435.contigs.RAST.CDS.3747 or ERR1022435.contigs.RAST.CDS.300 or ERR1022435.contigs.RAST.CDS.1134.
- Water + Phosphatidylglycerophosphate (13-methyltetradecanoyl, iso-C15) -> Phosphatidylglycerol (13-methyltetradecanoyl, iso-C15) + hydrogenphosphate in the cytosol. isopentadecanoyl-Phosphatidylglycerophosphate phosphohydrolase (EC 3.1.3.27), encoded by ERR1022435.contigs.RAST.CDS.751.
- CDP-1,2-diisopentadecanoylglycerol (13-methyl-tetradecanoyl, iso-C15) + L-serine -> CMP + proton + Phosphatidylserine (13-methyl-tetradecanoyl, iso-C15) in the cytosol. isopentadecanoyl-CDPdiacylglycerol-serine O-phosphatidyltransferase (EC 2.7.8.8), encoded by ERR1022435.contigs.RAST.CDS.3184.
- proton + Phosphatidylserine (13-methyl-tetradecanoyl, iso-C15) -> Carbon dioxide + Phosphatidylethanolamine (13-methyl-tetradecanoyl, iso-C15) in the cytosol. isopentadecanoyl-phosphatidylserine decarboxylase (EC 4.1.1.65), encoded by ERR1022435.contigs.RAST.CDS.3185.
- Glycerol 3-phosphate + proton + fa6coa,Iso-C16:0 CoA Isohexadecanoyl-CoA -> 1-isohexadecanoyl-sn-glycerol 3-phosphate (14-methyl-pentadecanoyl, iso-C16) + Coenzyme A in the cytosol. isohexadecanoyl-glycerol-3-phosphate O-acyltransferase (EC 2.3.1.15), encoded by ERR1022435.contigs.RAST.CDS.3695 and ERR1022435.contigs.RAST.CDS.2141.
- 1-isohexadecanoyl-sn-glycerol 3-phosphate (14-methyl-pentadecanoyl, iso-C16) + fa6coa,Iso-C16:0 CoA Isohexadecanoyl-CoA -> Coenzyme A + proton + 1,2-diisohexadecanoyl-sn-glycerol 3-phosphate (14-methyl-pentadecanoyl, iso-C16) in the cytosol. isohexadecanoyl-1-acylglycerol-3-phosphate O-acyltransferase (EC 2.3.1.51), encoded by ERR1022435.contigs.RAST.CDS.1752 or ERR1022435.contigs.RAST.CDS.3382.
- CTP + proton + 1,2-diisohexadecanoyl-sn-glycerol 3-phosphate (14-methyl-pentadecanoyl, iso-C16) -> CDP-1,2-diisohexadecanoylglycerol (14-methyl-pentadecanoyl, iso-C16) + Diphosphate in the cytosol. isohexadecanoyl-phosphatidate cytidylyltransferase (EC 2.7.7.41), encoded by ERR1022435.contigs.RAST.CDS.2078.
- CDP-1,2-diisohexadecanoylglycerol (14-methyl-pentadecanoyl, iso-C16) + Glycerol 3-phosphate -> CMP + proton + Phosphatidylglycerophosphate (14-methylpentadecanoyl, iso-C16) in the cytosol. isohexadecanoyl-CDPdiacylglycerolsn-glycerol-3-phosphate 3-phosphatidyltransferase (EC 2.7.8.5), encoded by ERR1022435.contigs.RAST.CDS.3747 or ERR1022435.contigs.RAST.CDS.300 or ERR1022435.contigs.RAST.CDS.1134.
- Water + Phosphatidylglycerophosphate (14-methylpentadecanoyl, iso-C16) -> Phosphatidylglycerol (14-methylpentadecanoyl, iso-C16) + hydrogenphosphate in the cytosol. isohexadecanoyl-Phosphatidylglycerophosphate phosphohydrolase (EC 3.1.3.27), encoded by ERR1022435.contigs.RAST.CDS.751.
- CDP-1,2-diisohexadecanoylglycerol (14-methyl-pentadecanoyl, iso-C16) + L-serine -> CMP + proton + Phosphatidylserine (14-methyl-pentadecanoyl, iso-C16) in the cytosol. isohexadecanoyl-CDPdiacylglycerol-serine O-phosphatidyltransferase (EC 2.7.8.8), encoded by ERR1022435.contigs.RAST.CDS.3184.
- proton + Phosphatidylserine (14-methyl-pentadecanoyl, iso-C16) -> Carbon dioxide + Phosphatidylethanolamine (14-methyl-pentadecanoyl, iso-C16) in the cytosol. isohexadecanoyl-phosphatidylserine decarboxylase (EC 4.1.1.65), encoded by ERR1022435.contigs.RAST.CDS.3185.
- Glycerol 3-phosphate + fa11coa, Iso-C17:0 CoA Isoheptadecanoyl-CoA -> 1-isoheptadecanoyl-sn-glycerol 3-phosphate (15-methyl-hexadecanoyl, iso-C17) + Coenzyme A in the cytosol. isoheptadecanoyl-glycerol-3-phosphate O-acyltransferase (EC 2.3.1.15), encoded by ERR1022435.contigs.RAST.CDS.3695 and ERR1022435.contigs.RAST.CDS.2141.
- 1-isoheptadecanoyl-sn-glycerol 3-phosphate (15-methyl-hexadecanoyl, iso-C17) + fa11coa, Iso-C17:0 CoA Isoheptadecanoyl-CoA -> Coenzyme A + 1,2-diisoheptadecanoyl-sn-glycerol 3-phosphate (15-methyl-hexadecanoyl, iso-C17) in the cytosol. isoheptadecanoyl-1-acylglycerol-3-phosphate O-acyltransferase (EC 2.3.1.51), encoded by ERR1022435.contigs.RAST.CDS.3382 or ERR1022435.contigs.RAST.CDS.1752.
- CTP + proton + 1,2-diisoheptadecanoyl-sn-glycerol 3-phosphate (15-methyl-hexadecanoyl, iso-C17) -> CDP-1,2-diisoheptadecanoylglycerol (15-methyl-hexadecanoyl, iso-C17) + Diphosphate in the cytosol. isoheptadecanoyl-phosphatidate cytidylyltransferase (EC 2.7.7.41), encoded by ERR1022435.contigs.RAST.CDS.2078.
- CDP-1,2-diisoheptadecanoylglycerol (15-methyl-hexadecanoyl, iso-C17) + Glycerol 3-phosphate -> CMP + proton + Phosphatidylglycerophosphate (15-methyl-hexadecanoyl, iso-C17) in the cytosol. isoheptadecanoyl-CDPdiacylglycerolsn-glycerol-3-phosphate 3-phosphatidyltransferase (EC 2.7.8.5), encoded by ERR1022435.contigs.RAST.CDS.3747 or ERR1022435.contigs.RAST.CDS.300 or ERR1022435.contigs.RAST.CDS.1134.
- Water + Phosphatidylglycerophosphate (15-methyl-hexadecanoyl, iso-C17) -> Phosphatidylglycerol (15-methyl-hexadecanoyl, iso-C17) + hydrogenphosphate in the cytosol. isoheptadecanoyl-Phosphatidylglycerophosphate phosphohydrolase (EC 3.1.3.27), encoded by ERR1022435.contigs.RAST.CDS.751.
- CDP-1,2-diisoheptadecanoylglycerol (15-methyl-hexadecanoyl, iso-C17) + L-serine -> CMP + proton + Phosphatidylserine (15-methyl-hexadecanoyl, iso-C17) in the cytosol. isoheptadecanoyl-CDPdiacylglycerol-serine O-phosphatidyltransferase (EC 2.7.8.8), encoded by ERR1022435.contigs.RAST.CDS.3184.
- proton + Phosphatidylserine (15-methyl-hexadecanoyl, iso-C17) -> Carbon dioxide + Phosphatidylethanolamine (15-methyl-hexadecanoyl, iso-C17) in the cytosol. isoheptadecanoyl-phosphatidylserine decarboxylase (EC 4.1.1.65), encoded by ERR1022435.contigs.RAST.CDS.3185.
- CTP + Glycerol 3-phosphate + proton -> CDPglycerol + Diphosphate in the cytosol. glycerol-3-phosphate cytidylyltransferase (EC 2.7.7.39), encoded by ERR1022435.contigs.RAST.CDS.2068.
- Glycerol 3-phosphate + Nicotinamide adenine dinucleotide <-> Dihydroxyacetone phosphate + proton + Nicotinamide adenine dinucleotide - reduced in the cytosol. Glycerol-3-Phosphate Dehydrogenase (NAD) (EC 1.1.1.94), encoded by ERR1022435.contigs.RAST.CDS.2142.
- Glycerol 3-phosphate + Nicotinamide adenine dinucleotide phosphate -> Dihydroxyacetone phosphate + proton + Nicotinamide adenine dinucleotide phosphate - reduced in the cytosol. glycerol-3-phosphate dehydrogenase (NADP) (EC 1.1.1.94), encoded by ERR1022435.contigs.RAST.CDS.2142.
- CDP-1,2-ditetradecanoylglycerol + L-serine -> CMP + proton + phosphatidylserine (ditetradecanoyl, n-C14:0) in the cytosol. Phosphatidylserine syntase (n-C14:0) (EC 2.7.8.8), encoded by ERR1022435.contigs.RAST.CDS.3184.
- proton + phosphatidylserine (ditetradecanoyl, n-C14:0) -> Carbon dioxide + phosphatidylethanolamine (ditetradecanoyl, n-C14:0) in the cytosol. Phosphatidylserine decarboxylase (n-C14:0) (EC 4.1.1.65), encoded by ERR1022435.contigs.RAST.CDS.3185.
- sn-Glycero-3-phosphocholine + Water -> Choline + Glycerol 3-phosphate + proton in the cytosol. Glycerophosphodiester Phosphodiesterase (Glycerophosphocholine) (EC 3.1.4.2, 3.1.4.46), encoded by ERR1022435.contigs.RAST.CDS.3554 or ERR1022435.contigs.RAST.CDS.2908.
- 1-Acyl-sn-glycero-3-phosphoethanolamine (n-C12:0) + Water -> laurate + sn-Glycero-3-phosphoethanolamine + proton in the cytosol. Lysophospholipase L1 (2-acylglycerophosphoethanolamine, n-C12:0) (EC 3.1.1.5), encoded by ERR1022435.contigs.RAST.CDS.982 or ERR1022435.contigs.RAST.CDS.2506.
- sn-Glycero-3-phosphoethanolamine + Water -> Ethanolamine + Glycerol 3-phosphate + proton in the cytosol. Glycerophosphodiester phosphodiesterase (Glycerophosphoethanolamine) (EC 3.1.4.46), encoded by ERR1022435.contigs.RAST.CDS.2908 or ERR1022435.contigs.RAST.CDS.3554.
- 1-Acyl-sn-glycero-3-phosphoethanolamine (n-C14:0) + Water -> sn-Glycero-3-phosphoethanolamine + proton + tetradecanoate (n-C14:0) in the cytosol. Lysophospholipase L1 (2-acylglycerophosphoethanolamine, n-C14:0) (EC 3.1.1.5), encoded by ERR1022435.contigs.RAST.CDS.982 or ERR1022435.contigs.RAST.CDS.2506.
- 1-Acyl-sn-glycero-3-phosphoethanolamine (n-C14:1) + Water -> sn-Glycero-3-phosphoethanolamine + proton + tetradecenoate (n-C14:1) in the cytosol. Lysophospholipase L1 (2-acylglycerophosphoethanolamine, n-C14:1) (EC 3.1.1.5), encoded by ERR1022435.contigs.RAST.CDS.982 or ERR1022435.contigs.RAST.CDS.2506.
- 1-Acyl-sn-glycero-3-phosphoethanolamine (n-C16:0) + Water -> sn-Glycero-3-phosphoethanolamine + proton + Hexadecanoate (n-C16:0) in the cytosol. Lysophospholipase L1 (2-acylglycerophosphoethanolamine, n-C16:0) (EC 3.1.1.5), encoded by ERR1022435.contigs.RAST.CDS.982 or ERR1022435.contigs.RAST.CDS.2506.
- 1-Acyl-sn-glycero-3-phosphoethanolamine (n-C16:1) + Water -> sn-Glycero-3-phosphoethanolamine + proton + Hexadecenoate (n-C16:1) in the cytosol. Lysophospholipase L1 (2-acylglycerophosphoethanolamine, n-C16:1) (EC 3.1.1.5), encoded by ERR1022435.contigs.RAST.CDS.982 or ERR1022435.contigs.RAST.CDS.2506.
- 1-Acyl-sn-glycero-3-phosphoethanolamine (n-C18:0) + Water -> sn-Glycero-3-phosphoethanolamine + proton + octadecanoate (n-C18:0) in the cytosol. Lysophospholipase L1 (2-acylglycerophosphoethanolamine, n-C18:0) (EC 3.1.1.5), encoded by ERR1022435.contigs.RAST.CDS.982 or ERR1022435.contigs.RAST.CDS.2506.
- 1-Acyl-sn-glycero-3-phosphoethanolamine (n-C18:1) + Water -> sn-Glycero-3-phosphoethanolamine + proton + octadecenoate (n-C18:1) in the cytosol. Lysophospholipase L1 (2-acylglycerophosphoethanolamine, n-C18:1) (EC 3.1.1.5), encoded by ERR1022435.contigs.RAST.CDS.982 or ERR1022435.contigs.RAST.CDS.2506.
- 1-Acyl-sn-glycero-3-phosphoglycerol (n-C12:0) + Water -> laurate + Glycerophosphoglycerol + proton in the cytosol. Lysophospholipase L1 (2-acylglycerophosphoglycerol, n-C12:0) (EC 3.1.1.5), encoded by ERR1022435.contigs.RAST.CDS.982 or ERR1022435.contigs.RAST.CDS.2506.
- Glycerophosphoglycerol + Water -> Glycerol 3-phosphate + Glycerol + proton in the cytosol. Glycerophosphodiester phosphodiesterase (Glycerophosphoglycerol) (EC 3.1.4.46), encoded by ERR1022435.contigs.RAST.CDS.2908 or ERR1022435.contigs.RAST.CDS.3554.
- 1-Acyl-sn-glycero-3-phosphoglycerol (n-C14:0) + Water -> Glycerophosphoglycerol + proton + tetradecanoate (n-C14:0) in the cytosol. Lysophospholipase L1 (2-acylglycerophosphoglycerol, n-C14:0) (EC 3.1.1.5), encoded by ERR1022435.contigs.RAST.CDS.982 or ERR1022435.contigs.RAST.CDS.2506.
- 1-Acyl-sn-glycero-3-phosphoglycerol (n-C14:1) + Water -> Glycerophosphoglycerol + proton + tetradecenoate (n-C14:1) in the cytosol. Lysophospholipase L1 (2-acylglycerophosphoglycerol, n-C14:1) (EC 3.1.1.5), encoded by ERR1022435.contigs.RAST.CDS.982 or ERR1022435.contigs.RAST.CDS.2506.
- 1-Acyl-sn-glycero-3-phosphoglycerol (n-C16:0) + Water -> Glycerophosphoglycerol + proton + Hexadecanoate (n-C16:0) in the cytosol. Lysophospholipase L1 (2-acylglycerophosphoglycerol, n-C16:0) (EC 3.1.1.5), encoded by ERR1022435.contigs.RAST.CDS.982 or ERR1022435.contigs.RAST.CDS.2506.
- 1-Acyl-sn-glycero-3-phosphoglycerol (n-C16:1) + Water -> Glycerophosphoglycerol + proton + Hexadecenoate (n-C16:1) in the cytosol. Lysophospholipase L1 (2-acylglycerophosphoglycerol, n-C16:1) (EC 3.1.1.5), encoded by ERR1022435.contigs.RAST.CDS.982 or ERR1022435.contigs.RAST.CDS.2506.
- 1-Acyl-sn-glycero-3-phosphoglycerol (n-C18:0) + Water -> Glycerophosphoglycerol + proton + octadecanoate (n-C18:0) in the cytosol. Lysophospholipase L1 (2-acylglycerophosphoglycerol, n-C18:0) (EC 3.1.1.5), encoded by ERR1022435.contigs.RAST.CDS.982 or ERR1022435.contigs.RAST.CDS.2506.
- 1-Acyl-sn-glycero-3-phosphoglycerol (n-C18:1) + Water -> Glycerophosphoglycerol + proton + octadecenoate (n-C18:1) in the cytosol. Lysophospholipase L1 (2-acylglycerophosphoglycerol, n-C18:1) (EC 3.1.1.5), encoded by ERR1022435.contigs.RAST.CDS.982 or ERR1022435.contigs.RAST.CDS.2506.
- 2-dodecanoyl-sn-glycerol 3-phosphate + Water -> laurate + Glycerol 3-phosphate + 2 proton in the cytosol. Lysophospholipase L2 (2-acylglycerophosphotidate, n-C12:0) (EC 3.1.1.5), encoded by ERR1022435.contigs.RAST.CDS.982 or ERR1022435.contigs.RAST.CDS.2506.
- 2-tetradecanoyl-sn-glycerol 3-phosphate + Water -> Glycerol 3-phosphate + 2 proton + tetradecanoate (n-C14:0) in the cytosol. Lysophospholipase L2 (2-acylglycerophosphotidate, n-C14:0) (EC 3.1.1.5), encoded by ERR1022435.contigs.RAST.CDS.982 or ERR1022435.contigs.RAST.CDS.2506.
- 2-tetradec-7-enoyl-sn-glycerol 3-phosphate + Water -> Glycerol 3-phosphate + 2 proton + tetradecenoate (n-C14:1) in the cytosol. Lysophospholipase L2 (2-acylglycerophosphotidate, n-C14:1) (EC 3.1.1.5), encoded by ERR1022435.contigs.RAST.CDS.982 or ERR1022435.contigs.RAST.CDS.2506.
- 2-hexadecanoyl-sn-glycerol 3-phosphate + Water -> Glycerol 3-phosphate + 2 proton + Hexadecanoate (n-C16:0) in the cytosol. Lysophospholipase L2 (2-acylglycerophosphotidate, n-C16:0) (EC 3.1.1.5), encoded by ERR1022435.contigs.RAST.CDS.982 or ERR1022435.contigs.RAST.CDS.2506.
- 2-hexadec-9-enoyl-sn-glycerol 3-phosphate + Water -> Glycerol 3-phosphate + 2 proton + Hexadecenoate (n-C16:1) in the cytosol. Lysophospholipase L2 (2-acylglycerophosphotidate, n-C16:1) (EC 3.1.1.5), encoded by ERR1022435.contigs.RAST.CDS.982 or ERR1022435.contigs.RAST.CDS.2506.
- 2-octadecanoyl-sn-glycerol 3-phosphate + Water -> Glycerol 3-phosphate + 2 proton + octadecanoate (n-C18:0) in the cytosol. Lysophospholipase L2 (2-acylglycerophosphotidate, n-C18:0) (EC 3.1.1.5), encoded by ERR1022435.contigs.RAST.CDS.982 or ERR1022435.contigs.RAST.CDS.2506.
- 2-octadec-11-enoyl-sn-glycerol 3-phosphate + Water -> Glycerol 3-phosphate + 2 proton + octadecenoate (n-C18:1) in the cytosol. Lysophospholipase L2 (2-acylglycerophosphotidate, n-C18:1) (EC 3.1.1.5), encoded by ERR1022435.contigs.RAST.CDS.982 or ERR1022435.contigs.RAST.CDS.2506.
- 2-Acyl-sn-glycero-3-phosphoethanolamine (n-C12:0) + Water -> laurate + sn-Glycero-3-phosphoethanolamine + proton in the cytosol. Lysophospholipase L2 (2-acylglycerophosphoethanolamine, n-C12:0) (EC 3.1.1.5), encoded by ERR1022435.contigs.RAST.CDS.982 or ERR1022435.contigs.RAST.CDS.2506.
- 2-Acyl-sn-glycero-3-phosphoethanolamine (n-C14:0) + Water -> sn-Glycero-3-phosphoethanolamine + proton + tetradecanoate (n-C14:0) in the cytosol. Lysophospholipase L2 (2-acylglycerophosphoethanolamine, n-C14:0) (EC 3.1.1.5), encoded by ERR1022435.contigs.RAST.CDS.982 or ERR1022435.contigs.RAST.CDS.2506.
- 2-Acyl-sn-glycero-3-phosphoethanolamine (n-C14:1) + Water -> sn-Glycero-3-phosphoethanolamine + proton + tetradecenoate (n-C14:1) in the cytosol. Lysophospholipase L2 (2-acylglycerophosphoethanolamine, n-C14:1) (EC 3.1.1.5), encoded by ERR1022435.contigs.RAST.CDS.982 or ERR1022435.contigs.RAST.CDS.2506.
- 2-Acyl-sn-glycero-3-phosphoethanolamine (n-C16:0) + Water -> sn-Glycero-3-phosphoethanolamine + proton + Hexadecanoate (n-C16:0) in the cytosol. Lysophospholipase L2 (2-acylglycerophosphoethanolamine, n-C16:0) (EC 3.1.1.5), encoded by ERR1022435.contigs.RAST.CDS.982 or ERR1022435.contigs.RAST.CDS.2506.
- 2-Acyl-sn-glycero-3-phosphoethanolamine (n-C16:1) + Water -> sn-Glycero-3-phosphoethanolamine + proton + Hexadecenoate (n-C16:1) in the cytosol. Lysophospholipase L2 (2-acylglycerophosphoethanolamine, n-C16:1) (EC 3.1.1.5), encoded by ERR1022435.contigs.RAST.CDS.982 or ERR1022435.contigs.RAST.CDS.2506.
- 2-Acyl-sn-glycero-3-phosphoethanolamine (n-C18:0) + Water -> sn-Glycero-3-phosphoethanolamine + proton + octadecanoate (n-C18:0) in the cytosol. Lysophospholipase L2 (2-acylglycerophosphoethanolamine, n-C18:0) (EC 3.1.1.5), encoded by ERR1022435.contigs.RAST.CDS.982 or ERR1022435.contigs.RAST.CDS.2506.
- 2-Acyl-sn-glycero-3-phosphoethanolamine (n-C18:1) + Water -> sn-Glycero-3-phosphoethanolamine + proton + octadecenoate (n-C18:1) in the cytosol. Lysophospholipase L2 (2-acylglycerophosphoethanolamine, n-C18:1) (EC 3.1.1.5), encoded by ERR1022435.contigs.RAST.CDS.982 or ERR1022435.contigs.RAST.CDS.2506.
- 2-Acyl-sn-glycero-3-phosphoglycerol (n-C12:0) + Water -> laurate + Glycerophosphoglycerol + proton in the cytosol. Lysophospholipase L2 (2-acylglycerophosphoglycerol, n-C12:0) (EC 3.1.1.5), encoded by ERR1022435.contigs.RAST.CDS.982 or ERR1022435.contigs.RAST.CDS.2506.
- 2-Acyl-sn-glycero-3-phosphoglycerol (n-C14:0) + Water -> Glycerophosphoglycerol + proton + tetradecanoate (n-C14:0) in the cytosol. Lysophospholipase L2 (2-acylglycerophosphoglycerol, n-C14:0) (EC 3.1.1.5), encoded by ERR1022435.contigs.RAST.CDS.982 or ERR1022435.contigs.RAST.CDS.2506.
- 2-Acyl-sn-glycero-3-phosphoglycerol (n-C14:1) + Water -> Glycerophosphoglycerol + proton + tetradecenoate (n-C14:1) in the cytosol. Lysophospholipase L2 (2-acylglycerophosphoglycerol, n-C14:1) (EC 3.1.1.5), encoded by ERR1022435.contigs.RAST.CDS.982 or ERR1022435.contigs.RAST.CDS.2506.
- 2-Acyl-sn-glycero-3-phosphoglycerol (n-C16:0) + Water -> Glycerophosphoglycerol + proton + Hexadecanoate (n-C16:0) in the cytosol. Lysophospholipase L2 (2-acylglycerophosphoglycerol, n-C16:0) (EC 3.1.1.5), encoded by ERR1022435.contigs.RAST.CDS.982 or ERR1022435.contigs.RAST.CDS.2506.
- 2-Acyl-sn-glycero-3-phosphoglycerol (n-C16:1) + Water -> Glycerophosphoglycerol + proton + Hexadecenoate (n-C16:1) in the cytosol. Lysophospholipase L2 (2-acylglycerophosphoglycerol, n-C16:1) (EC 3.1.1.5), encoded by ERR1022435.contigs.RAST.CDS.982 or ERR1022435.contigs.RAST.CDS.2506.
- 2-Acyl-sn-glycero-3-phosphoglycerol (n-C18:0) + Water -> Glycerophosphoglycerol + proton + octadecanoate (n-C18:0) in the cytosol. Lysophospholipase L2 (2-acylglycerophosphoglycerol, n-C18:0) (EC 3.1.1.5), encoded by ERR1022435.contigs.RAST.CDS.982 or ERR1022435.contigs.RAST.CDS.2506.
- 2-Acyl-sn-glycero-3-phosphoglycerol (n-C18:1) + Water -> Glycerophosphoglycerol + proton + octadecenoate (n-C18:1) in the cytosol. Lysophospholipase L2 (2-acylglycerophosphoglycerol, n-C18:1) (EC 3.1.1.5), encoded by ERR1022435.contigs.RAST.CDS.982 or ERR1022435.contigs.RAST.CDS.2506.